SRR9221957.asm1 (Gibbons-Lab/2021_microbiome_course_data): Oxidoreduction of electron transfer metabolites
Organism: an organism or community that the file does not name
4 reactions and 6 genes.
The model file names no subsystems; reactions are grouped by the subsystem or pathway that their identifiers have in BiGG, VMH, KEGG or MetaCyc, so a group may be only a fragment of its pathway.

- Carbon monoxide + Oxidized ferredoxin + H2O → CO2 + Reduced ferredoxin + 2 H+ in the cytosol. CO2FO, encoded by k79_119_49.
- Oxidized ferredoxin + Hydrogen → Reduced ferredoxin + 2 H+ in the cytosol. FNRR3, encoded by k79_74_11 or k79_79_82.
- 4.5 H+ [cytosol] + NADH [cytosol] + Ubiquinone-8 [cytosol] → 3.5 H+ [extracellular space] + NAD+ [cytosol] + Ubiquinol-8 [cytosol]. NADH dehydrogenase (ubiquinone-8 & 3.5 protons) (EC 1.6.5.3), encoded by k79_74_10 and k79_74_11 and k79_74_2.
- H+ + NADPH + Succinyl-CoA ⇌ CoA + NADP+ + Succinic semialdehyde in the cytosol. Succinyl-coA reductase (NADPH) (EC 1.2.1.76), encoded by k79_77_32.

Genes: k79_119_49, k79_74_11, k79_79_82, k79_74_10, k79_74_2, k79_77_32